# Cardiolipin Biosynthesis CL(10:0/13:0/13:0/i-22:0) (SMP0176987, PW178679)

Organism: Homo sapiens
Category: Metabolic

## Summary
Cardiolipin (CL) is an important component of the inner mitochondrial membrane where it constitutes about 20% of the total lipid composition. It is essential for the optimal function of numerous enzymes that are involved in mitochondrial energy metabolism (Wikipedia). Cardiolipin biosynthesis occurs mainly in the mitochondria, but there also exists an alternative synthesis route for CDP-diacylglycerol that takes place in the endoplasmic reticulum. This second route may supplement this pathway. All membrane-localized enzymes are coloured dark green in the image. First, dihydroxyacetone phosphate (or glycerone phosphate) from glycolysis is used by the cytosolic enzyme glycerol-3-phosphate dehydrogenase [NAD(+)] to synthesize sn-glycerol 3-phosphate. Second, the mitochondrial outer membrane enzyme glycerol-3-phosphate acyltransferase esterifies an acyl-group to the sn-1 position of sn-glycerol 3-phosphate to form 1-acyl-sn-glycerol 3-phosphate (lysophosphatidic acid or LPA). Third, the enzyme 1-acyl-sn-glycerol-3-phosphate acyltransferase converts LPA into phosphatidic acid (PA or 1,2-diacyl-sn-glycerol 3-phosphate) by esterifying an acyl-group to the sn-2 position of the glycerol backbone. PA is then transferred to the inner mitochondrial membrane to continue cardiolipin synthesis. Fourth, magnesium-dependent phosphatidate cytidylyltransferase catalyzes the conversion of PA into CDP-diacylglycerol. Fifth, CDP-diacylglycerol--glycerol-3-phosphate 3-phosphatidyltransferase synthesizes phosphatidylglycerophosphate (PGP). Sixth, phosphatidylglycerophosphatase and protein-tyrosine phosphatase dephosphorylates PGP to form phosphatidylglycerol (PG). Last, cardiolipin synthase catalyzes the synthesis of cardiolipin by transferring a phosphatidyl group from a second CDP-diacylglycerol to PG. It requires a divalent metal cation cofactor.

## Reactions among these elements
1. Dihydroxyacetone phosphate + NADH => Glycerol 3-phosphate + NAD; catalysed by Glycerol-3-phosphate dehydrogenase [NAD(+)], cytoplasmic (GPD1)
2. Decanoyl-CoA + Glycerol 3-phosphate => Coenzyme A + LysoPA(10:0/0:0); catalysed by Glycerol-3-phosphate acyltransferase (GPAM), glycerol-3-phosphate acyltransferase
3. LysoPA(10:0/0:0) + Tridecanoyl-CoA => Coenzyme A + PA(10:0/13:0); catalysed by 1-Acyl-sn-glycerol-3-phosphate acyltransferase epsilon

## Proteins
Glycerol-3-phosphate dehydrogenase [NAD(+)], cytoplasmic (GPD1, P21695); 1-Acyl-sn-glycerol-3-phosphate acyltransferase epsilon (AGPAT5, Q9NUQ2); Phosphatidate cytidylyltransferase 2 (CDS2, O95674); CDP-diacylglycerol--glycerol-3-phosphate 3-phosphatidyltransferase, mitochondrial (PGS1, Q32NB8); Phosphatidylglycerophosphatase and protein-tyrosine phosphatase 1 (PTPMT1, Q8WUK0); Cardiolipin synthase (CRLS1, Q9UJA2); Glycerol-3-phosphate acyltransferase

## Genes in the diagram
GPAM

## Metabolites
Coenzyme A; Cytidine monophosphate; Cytidine triphosphate; Decanoyl-CoA; Dihydroxyacetone phosphate; Glycerol 3-phosphate; Hydrogen Ion; LysoPA(10:0/0:0); NAD; NADH; PA(10:0/13:0); PG(16:0/16:0); Phosphate; Pyrophosphate; Tridecanoyl-CoA; Water

## References
PMID 16678169, PMID 21173190, PMID 22409430, PMID 18238778, PMID 24549054, PMID 7772607, PMID 14702039, PMID 17974005